A KEGG organism pathway
Organism: Neorhizobium sp. NCHU2750 (Prokaryotes > Bacteria > Alphaproteobacteria > Neorhizobium)
Projected from a reference pathway through KEGG orthologs, so not all of it need apply to this organism.

[Reaction sequence 1]
Step 1: beta-D-Glucose 6-phosphate => D-Glucono-1,5-lactone 6-phosphate. beta-D-Glucose 6-phosphate + NADP+ <=> D-Glucono-1,5-lactone 6-phosphate + NADPH + H+ (R02736, EC 1.1.1.363, 1.1.1.49). Catalysed by glucose-6-phosphate 1-dehydrogenase: zwf (NCHU2750_03080). Alternatively: beta-D-Glucose 6-phosphate + NAD+ <=> D-Glucono-1,5-lactone 6-phosphate + NADH + H+ (R10907, EC 1.1.1.363). Catalysed by glucose-6-phosphate 1-dehydrogenase: zwf.
Step 2: D-Glucono-1,5-lactone 6-phosphate => 6-Phospho-D-gluconate. D-Glucono-1,5-lactone 6-phosphate + H2O <=> 6-Phospho-D-gluconate (R02035, EC 3.1.1.31). Catalysed by 6-phosphogluconolactonase: pgl (NCHU2750_03070); 6-phosphogluconolactonase: pgl (NCHU2750_41180).
Step 3: 6-Phospho-D-gluconate => D-Ribulose 5-phosphate. 6-Phospho-D-gluconate + NADP+ <=> D-Ribulose 5-phosphate + CO2 + NADPH + H+ (R01528, EC 1.1.1.44). Catalysed by 6-phosphogluconate dehydrogenase: gntZ (NCHU2750_16160), gntZ (NCHU2750_47750). Alternatively: 6-Phospho-D-gluconate + NAD+ <=> D-Ribulose 5-phosphate + CO2 + NADH + H+ (R10221, EC 1.1.1.343). Catalysed by 6-phosphogluconate dehydrogenase: gntZ.
Step 4: D-Ribulose 5-phosphate <=> D-Xylulose 5-phosphate (R01529, EC 5.1.3.1). Catalysed by ribulose-phosphate 3-epimerase: rpe (NCHU2750_18550).
Step 5: From the product of step 3: D-Ribulose 5-phosphate <=> D-Ribose 5-phosphate. D-Ribose 5-phosphate <=> D-Ribulose 5-phosphate (R01056, EC 5.3.1.6). Catalysed by ribose 5-phosphate isomerase A: rpiA (NCHU2750_17130).
Step 6: D-Ribose 5-phosphate + D-Xylulose 5-phosphate <=> Sedoheptulose 7-phosphate + D-Glyceraldehyde 3-phosphate. Sedoheptulose 7-phosphate + D-Glyceraldehyde 3-phosphate <=> D-Ribose 5-phosphate + D-Xylulose 5-phosphate (R01641, EC 2.2.1.1). Catalysed by transketolase: NCHU2750_27110, NCHU2750_53330.
Step 7: Sedoheptulose 7-phosphate + D-Glyceraldehyde 3-phosphate <=> D-Erythrose 4-phosphate + D-Fructose 6-phosphate (R08575, EC 2.2.1.2). Catalysed by transaldolase: NCHU2750_29550.
Step 8: D-Erythrose 4-phosphate + D-Xylulose 5-phosphate <=> D-Fructose 6-phosphate + D-Glyceraldehyde 3-phosphate. D-Fructose 6-phosphate + D-Glyceraldehyde 3-phosphate <=> D-Erythrose 4-phosphate + D-Xylulose 5-phosphate (R01067, EC 2.2.1.1). Catalysed by transketolase: NCHU2750_27110, NCHU2750_53330.
Step 9: D-Fructose 6-phosphate <=> alpha-D-Glucose 6-phosphate. alpha-D-Glucose 6-phosphate <=> D-Fructose 6-phosphate (R13199, EC 5.3.1.9). Catalysed by glucose-6-phosphate isomerase: pgi (NCHU2750_00810).
Step 10: alpha-D-Glucose 6-phosphate <=> beta-D-Glucose 6-phosphate (R02739, EC 5.3.1.9). Catalysed by glucose-6-phosphate isomerase: pgi.

[Reaction sequence 2]
Step 1: Acetyl-CoA + Oxaloacetate <=> Citrate. Citrate + CoA <=> Acetyl-CoA + H2O + Oxaloacetate (R00351, EC 2.3.3.1). Catalysed by citrate synthase: gltA (NCHU2750_20040).
Step 2: Citrate => Isocitrate. Citrate <=> cis-Aconitate + H2O (R01325, EC 4.2.1.3). Catalysed by aconitate hydratase: acnA (NCHU2750_34740); aconitate hydratase 2 / 2-methylisocitrate dehydratase: acnB (NCHU2750_43220). Then: Isocitrate <=> cis-Aconitate + H2O (R01900, EC 4.2.1.3). Catalysed by aconitate hydratase: acnA; aconitate hydratase 2 / 2-methylisocitrate dehydratase: acnB. Alternatively: Citrate <=> Isocitrate (R01324, EC 4.2.1.3). Catalysed by aconitate hydratase: acnA; aconitate hydratase 2 / 2-methylisocitrate dehydratase: acnB.
Step 3: Isocitrate => 2-Oxoglutarate. Isocitrate + NADP+ <=> Oxalosuccinate + NADPH + H+ (R01899, EC 1.1.1.42). Catalysed by isocitrate dehydrogenase: icdA (NCHU2750_14930). Then: Oxalosuccinate <=> 2-Oxoglutarate + CO2 (R00268, EC 1.1.1.42). Catalysed by isocitrate dehydrogenase: icdA. Alternatively: Isocitrate + NADP+ <=> 2-Oxoglutarate + CO2 + NADPH + H+ (R00267, EC 1.1.1.42). Catalysed by isocitrate dehydrogenase: icdA.
Step 4: 2-Oxoglutarate + Enzyme N6-(lipoyl)lysine => [Dihydrolipoyllysine-residue succinyltransferase] S-succinyldihydrolipoyllysine. 2-Oxoglutarate + Thiamin diphosphate <=> 3-Carboxy-1-hydroxypropyl-ThPP + CO2 (R00621, EC 1.2.4.2). Catalysed by 2-oxoglutarate dehydrogenase E1 component: sucA (NCHU2750_34190). Then: 3-Carboxy-1-hydroxypropyl-ThPP + Enzyme N6-(lipoyl)lysine <=> [Dihydrolipoyllysine-residue succinyltransferase] S-succinyldihydrolipoyllysine + Thiamin diphosphate (R03316, EC 1.2.4.2). Catalysed by 2-oxoglutarate dehydrogenase E1 component: sucA. Alternatively: 2-Oxoglutarate + Enzyme N6-(lipoyl)lysine <=> [Dihydrolipoyllysine-residue succinyltransferase] S-succinyldihydrolipoyllysine + CO2 (R01700, EC 1.2.4.2). Catalysed by 2-oxoglutarate dehydrogenase E1 component: sucA.
Step 5: [Dihydrolipoyllysine-residue succinyltransferase] S-succinyldihydrolipoyllysine => Succinyl-CoA + Enzyme N6-(dihydrolipoyl)lysine. Succinyl-CoA + Enzyme N6-(dihydrolipoyl)lysine <=> CoA + [Dihydrolipoyllysine-residue succinyltransferase] S-succinyldihydrolipoyllysine (R02570, EC 2.3.1.61). Catalysed by 2-oxoglutarate dehydrogenase E2 component (dihydrolipoamide succinyltransferase): sucB (NCHU2750_34180).
Step 6: Enzyme N6-(dihydrolipoyl)lysine => Enzyme N6-(lipoyl)lysine. Enzyme N6-(dihydrolipoyl)lysine + NAD+ <=> Enzyme N6-(lipoyl)lysine + NADH + H+ (R07618, EC 1.8.1.4). Catalysed by dihydrolipoyl dehydrogenase: lpdA (NCHU2750_19920), lpdA (NCHU2750_34150).
Step 7: Succinyl-CoA <=> Succinate. ATP + Succinate + CoA <=> ADP + Orthophosphate + Succinyl-CoA (R00405, EC 6.2.1.5). Catalysed by succinyl-CoA synthetase alpha subunit: sucD (NCHU2750_34200); succinyl-CoA synthetase beta subunit: sucC (NCHU2750_34210).
Step 8: Succinate <=> Fumarate. Quinone + Succinate <=> Hydroquinone + Fumarate (R02164, EC 1.3.5.1). Catalysed by succinate dehydrogenase flavoprotein subunit: sdhA (NCHU2750_34260); succinate dehydrogenase iron-sulfur subunit: sdhB (NCHU2750_34250); succinate dehydrogenase cytochrome b subunit: sdhC (NCHU2750_34280); succinate dehydrogenase membrane anchor subunit: sdhD (NCHU2750_34270).
Step 9: Fumarate <=> (S)-Malate. (S)-Malate <=> Fumarate + H2O (R01082, EC 4.2.1.2). Catalysed by fumarate hydratase, class II: fumC (NCHU2750_17100).
Step 10: (S)-Malate <=> Oxaloacetate. (S)-Malate + NAD+ <=> Oxaloacetate + NADH + H+ (R00342, EC 1.1.1.37). Catalysed by malate dehydrogenase: mdh (NCHU2750_34220).

[Reaction sequence 3]
Step 1: Glycerone phosphate <=> D-Glyceraldehyde 3-phosphate. D-Glyceraldehyde 3-phosphate <=> Glycerone phosphate (R01015, EC 5.3.1.1). Catalysed by triosephosphate isomerase (TIM): tpiA (NCHU2750_19040).
Step 2: D-Glyceraldehyde 3-phosphate <=> 3-Phospho-D-glyceroyl phosphate. D-Glyceraldehyde 3-phosphate + Orthophosphate + NAD+ <=> 3-Phospho-D-glyceroyl phosphate + NADH + H+ (R01061, EC 1.2.1.12). Catalysed by glyceraldehyde 3-phosphate dehydrogenase (phosphorylating): gapA (NCHU2750_27120).
Step 3: 3-Phospho-D-glyceroyl phosphate <=> 3-Phospho-D-glycerate. ATP + 3-Phospho-D-glycerate <=> ADP + 3-Phospho-D-glyceroyl phosphate (R01512, EC 2.7.2.3). Catalysed by phosphoglycerate kinase: pgk (NCHU2750_27190).
Step 4: 3-Phospho-D-glycerate <=> 2-Phospho-D-glycerate. 2-Phospho-D-glycerate <=> 3-Phospho-D-glycerate (R01518, EC 5.4.2.11). Catalysed by 2,3-bisphosphoglycerate-dependent phosphoglycerate mutase: NCHU2750_39310.
Step 5: 2-Phospho-D-glycerate <=> Phosphoenolpyruvate. 2-Phospho-D-glycerate <=> Phosphoenolpyruvate + H2O (R00658, EC 4.2.1.11). Catalysed by enolase 1/2/3: eno (NCHU2750_19990).
Step 6: Phosphoenolpyruvate => Pyruvate. ATP + Pyruvate <=> ADP + Phosphoenolpyruvate (R00200, EC 2.7.1.40). Catalysed by pyruvate kinase: pykA (NCHU2750_27450).

[Reaction sequence 4]
Step 1: Acetyl-CoA + Oxaloacetate <=> Citrate. Reaction R00351 (gltA), as in step 1 of reaction sequence 2.
Step 2: Citrate => cis-Aconitate. Reaction R01325 (acnA, acnB), as in step 2 of reaction sequence 2.
Step 3: cis-Aconitate => Isocitrate. Reaction R01900 (acnA, acnB), as in step 2 of reaction sequence 2.
Step 4: Isocitrate => Glyoxylate. Isocitrate <=> Succinate + Glyoxylate (R00479, EC 4.1.3.1). Catalysed by isocitrate/methylisocitrate lyase: aceA (NCHU2750_03150).
Step 5: Acetyl-CoA + Glyoxylate <=> (S)-Malate. (S)-Malate + CoA <=> Acetyl-CoA + H2O + Glyoxylate (R00472, EC 2.3.3.9). Catalysed by malate synthase: aceB (NCHU2750_37740), aceB (NCHU2750_51010).
Step 6: (S)-Malate <=> Oxaloacetate. Reaction R00342 (mdh), as in step 10 of reaction sequence 2.

[Reaction sequence 5]
Step 1: beta-D-Glucose 6-phosphate => D-Glucono-1,5-lactone 6-phosphate. Reaction R02736 (zwf), as in step 1 of reaction sequence 1.
Step 2: D-Glucono-1,5-lactone 6-phosphate => 6-Phospho-D-gluconate. Reaction R02035 (pgl), as in step 2 of reaction sequence 1.
Step 3: 6-Phospho-D-gluconate => 2-Dehydro-3-deoxy-6-phospho-D-gluconate. 6-Phospho-D-gluconate <=> 2-Dehydro-3-deoxy-6-phospho-D-gluconate + H2O (R02036, EC 4.2.1.12). Catalysed by phosphogluconate dehydratase: NCHU2750_03060.
Step 4: 2-Dehydro-3-deoxy-6-phospho-D-gluconate <=> D-Glyceraldehyde 3-phosphate + Pyruvate (R05605, EC 4.1.2.14). Catalysed by 2-dehydro-3-deoxyphosphogluconate aldolase / (4S)-4-hydroxy-2-oxoglutarate aldolase: kdgA (NCHU2750_29140), kdgA (NCHU2750_41520).

[Reaction sequence 6]
Step 1: Glycine + Lipoylprotein <=> [Protein]-S8-aminomethyldihydrolipoyllysine + CO2 (R03425, EC 1.4.4.2). Catalysed by glycine cleavage system P protein (glycine dehydrogenase): gcvP (NCHU2750_19650).
Step 2: [Protein]-S8-aminomethyldihydrolipoyllysine + Tetrahydrofolate <=> Dihydrolipoylprotein + 5,10-Methylenetetrahydrofolate + Ammonia (R04125, EC 2.1.2.10). Catalysed by glycine cleavage system T protein (aminomethyltransferase): gcvT (NCHU2750_19630).
Step 3: Dihydrolipoylprotein => Lipoylprotein. Dihydrolipoylprotein + NAD+ <=> Lipoylprotein + NADH + H+ (R03815, EC 1.8.1.4). Catalysed by dihydrolipoyl dehydrogenase: lpdA.
Step 4: From the substrate of step 2: Glycine + Tetrahydrofolate => Ammonia + 5,10-Methylenetetrahydrofolate. Glycine + Tetrahydrofolate + NAD+ <=> 5,10-Methylenetetrahydrofolate + Ammonia + CO2 + NADH + H+ (R01221, EC 1.4.1.27). Catalysed by glycine cleavage system P protein (glycine dehydrogenase): gcvP; dihydrolipoyl dehydrogenase: lpdA; glycine cleavage system T protein (aminomethyltransferase): gcvT; glycine cleavage system H protein: gcvH (NCHU2750_19640).

[Reaction sequence 7]
Step 1: 3-Phospho-D-glycerate => 3-Phosphonooxypyruvate. 3-Phospho-D-glycerate + NAD+ <=> 3-Phosphonooxypyruvate + NADH + H+ (R01513, EC 1.1.1.95). Catalysed by D-3-phosphoglycerate dehydrogenase / 2-oxoglutarate reductase: serA (NCHU2750_26690), serA (NCHU2750_43090), serA (NCHU2750_48590), serA (NCHU2750_50520).
Step 2: 3-Phosphonooxypyruvate => O-Phospho-L-serine. O-Phospho-L-serine + 2-Oxoglutarate <=> 3-Phosphonooxypyruvate + L-Glutamate (R04173, EC 2.6.1.52). Catalysed by phosphoserine aminotransferase: serC (NCHU2750_26700).
Step 3: O-Phospho-L-serine => L-Serine. O-Phospho-L-serine + H2O <=> L-Serine + Orthophosphate (R00582, EC 3.1.3.3). Catalysed by phosphoserine phosphatase: serB (NCHU2750_20550).

[Reaction sequence 8]
Step 1: Propanoyl-CoA => (S)-Methylmalonyl-CoA. ATP + Propanoyl-CoA + HCO3- <=> ADP + Orthophosphate + (S)-Methylmalonyl-CoA (R01859, EC 6.4.1.3). Catalysed by propionyl-CoA carboxylase alpha subunit: pccA (NCHU2750_38040); propionyl-CoA carboxylase beta subunit: pccB (NCHU2750_38150); acetyl-CoA/propionyl-CoA/long-chain acyl-CoA carboxylase, biotin carboxylase, biotin carboxyl carrier protein: bccA (NCHU2750_50100).
Step 2: (S)-Methylmalonyl-CoA => (R)-Methylmalonyl-CoA. (R)-Methylmalonyl-CoA <=> (S)-Methylmalonyl-CoA (R02765, EC 5.1.99.1). Catalysed by methylmalonyl-CoA/ethylmalonyl-CoA epimerase: NCHU2750_12890.
Step 3: (R)-Methylmalonyl-CoA <=> Succinyl-CoA (R00833, EC 5.4.99.2). Catalysed by methylmalonyl-CoA mutase: mutB (NCHU2750_38010).

[Reaction sequence 9]
Step 1: L-Serine => O-Acetyl-L-serine. L-Serine + Acetyl-CoA <=> O-Acetyl-L-serine + CoA (R00586, EC 2.3.1.30). Catalysed by serine O-acetyltransferase: cysE (NCHU2750_20300).
Step 2: O-Acetyl-L-serine + Hydrogen sulfide => L-Cysteine. O-Acetyl-L-serine + Hydrogen sulfide <=> L-Cysteine + Acetate (R00897, EC 2.5.1.47). Catalysed by cysteine synthase: cysK (NCHU2750_14530), cysK (NCHU2750_40920).

[Reaction sequence 10]
Step 1: (S)-Malate <=> Pyruvate + CO2. (S)-Malate + NADP+ <=> Pyruvate + CO2 + NADPH + H+ (R00216, EC 1.1.1.40). Catalysed by malate dehydrogenase (oxaloacetate-decarboxylating)(NADP+): maeB (NCHU2750_00250), maeB (NCHU2750_17250).
Step 2: Pyruvate => Phosphoenolpyruvate. ATP + Pyruvate + Orthophosphate <=> AMP + Phosphoenolpyruvate + Diphosphate (R00206, EC 2.7.9.1). Catalysed by pyruvate, orthophosphate dikinase: ppdK (NCHU2750_05500).

[Reaction sequence 11 (genes listed for only part of it)]
Step 1: CO2 + D-Ribulose 1,5-bisphosphate => 3-Phospho-D-glycerate. Reaction R00024. No gene is listed for this step.
Step 2: 3-Phospho-D-glycerate <=> 3-Phospho-D-glyceroyl phosphate. Reaction R01512 (pgk), as in step 3 of reaction sequence 3.
Step 3: 3-Phospho-D-glyceroyl phosphate <=> D-Glyceraldehyde 3-phosphate. Reaction R01061 (gapA), as in step 2 of reaction sequence 3.
Step 4: D-Glyceraldehyde 3-phosphate <=> Glycerone phosphate. Reaction R01015 (tpiA), as in step 1 of reaction sequence 3.
Step 5: D-Glyceraldehyde 3-phosphate + Glycerone phosphate <=> D-Fructose 1,6-bisphosphate. D-Fructose 1,6-bisphosphate <=> Glycerone phosphate + D-Glyceraldehyde 3-phosphate (R01068, EC 4.1.2.13). Catalysed by fructose-bisphosphate aldolase, class I: NCHU2750_27200.
Step 6: D-Fructose 1,6-bisphosphate => D-Fructose 6-phosphate. D-Fructose 1,6-bisphosphate + H2O <=> D-Fructose 6-phosphate + Orthophosphate (R00762, EC 3.1.3.11). Catalysed by fructose-1,6-bisphosphatase I: NCHU2750_32750.
Step 7: D-Fructose 6-phosphate + D-Glyceraldehyde 3-phosphate <=> D-Erythrose 4-phosphate + D-Xylulose 5-phosphate. Reaction R01067 (NCHU2750_27110, NCHU2750_53330), as in step 8 of reaction sequence 1.
Step 8: D-Erythrose 4-phosphate + Glycerone phosphate => Sedoheptulose 1,7-bisphosphate. Sedoheptulose 1,7-bisphosphate <=> Glycerone phosphate + D-Erythrose 4-phosphate (R01829, EC 4.1.2.13). Catalysed by fructose-bisphosphate aldolase, class I: NCHU2750_27200.
Step 9: From the product of step 7: D-Erythrose 4-phosphate + D-Fructose 6-phosphate <=> Sedoheptulose 7-phosphate + D-Glyceraldehyde 3-phosphate. Reaction R08575 (NCHU2750_29550), as in step 7 of reaction sequence 1.
Step 10: From the product of step 8: Sedoheptulose 1,7-bisphosphate => Sedoheptulose 7-phosphate. Reaction R01845. No gene is listed for this step.
Step 11: Sedoheptulose 7-phosphate + D-Glyceraldehyde 3-phosphate <=> D-Ribose 5-phosphate + D-Xylulose 5-phosphate. Reaction R01641 (NCHU2750_27110, NCHU2750_53330), as in step 6 of reaction sequence 1.
Step 12: D-Ribose 5-phosphate <=> D-Ribulose 5-phosphate. Reaction R01056 (rpiA), as in step 5 of reaction sequence 1.
Step 13: From the product of step 11: D-Xylulose 5-phosphate <=> D-Ribulose 5-phosphate. Reaction R01529 (rpe), as in step 4 of reaction sequence 1.
Step 14: D-Ribulose 5-phosphate => D-Ribulose 1,5-bisphosphate. Reaction R01523. No gene is listed for this step.

[Reaction sequence 12 (genes listed for only part of it)]
Step 1: Glycine => L-Serine. 5,10-Methylenetetrahydrofolate + Glycine + H2O <=> Tetrahydrofolate + L-Serine (R00945, EC 2.1.2.1). Catalysed by glycine hydroxymethyltransferase: glyA (NCHU2750_10970), glyA (NCHU2750_32030), glyA (NCHU2750_51060).
Step 2: L-Serine => Hydroxypyruvate. Reaction R00588. No gene is listed for this step.
Step 3: Hydroxypyruvate => D-Glycerate. D-Glycerate + NAD+ <=> Hydroxypyruvate + NADH + H+ (R01388, EC 1.1.1.29). Catalysed by glycerate dehydrogenase: hprA (NCHU2750_00890).
Step 4: D-Glycerate => 2-Phospho-D-glycerate. D-Glycerate + ATP <=> 2-Phospho-D-glycerate + ADP (R08572, EC 2.7.1.165). Catalysed by glycerate 2-kinase: ttuD (NCHU2750_44980).
Step 5: 2-Phospho-D-glycerate <=> Phosphoenolpyruvate. Reaction R00658 (eno), as in step 5 of reaction sequence 3.
Step 6: Phosphoenolpyruvate => Oxaloacetate. Reaction R00345. No gene is listed for this step.
Step 7: Oxaloacetate <=> (S)-Malate. Reaction R00342 (mdh), as in step 10 of reaction sequence 2.
Step 8: (S)-Malate => L-Malyl-CoA. Reaction R01256. No gene is listed for this step.
Step 9: L-Malyl-CoA <=> Glyoxylate. Reaction R00473. No gene is listed for this step.
Step 10: Glyoxylate => Glycine. Reaction R00588. No gene is listed for this step.

[Further reactions]
- Acetyl-CoA => Malonyl-CoA. ATP + Acetyl-CoA + HCO3- <=> ADP + Orthophosphate + Malonyl-CoA (R00742, EC 6.4.1.2). Catalysed by acetyl-CoA carboxylase, biotin carboxylase subunit: accC (NCHU2750_13440), accC (NCHU2750_43790); acetyl-CoA carboxylase carboxyl transferase subunit alpha: accA (NCHU2750_33720); acetyl-CoA carboxylase carboxyl transferase subunit beta: accD (NCHU2750_37440); acetyl-CoA carboxylase biotin carboxyl carrier protein: accB (NCHU2750_13450), accB (NCHU2750_43800); acetyl-CoA/propionyl-CoA/long-chain acyl-CoA carboxylase, biotin carboxylase, biotin carboxyl carrier protein: bccA.
- 3-Hydroxypropionyl-CoA => Propenoyl-CoA. 3-Hydroxypropionyl-CoA <=> Propenoyl-CoA + H2O (R03045, EC 4.2.1.17). Catalysed by 3-hydroxyacyl-CoA dehydrogenase / enoyl-CoA hydratase / 3-hydroxybutyryl-CoA epimerase: fadJ (NCHU2750_01420).
- Crotonoyl-CoA <=> (S)-3-Hydroxybutanoyl-CoA. (S)-3-Hydroxybutanoyl-CoA <=> Crotonoyl-CoA + H2O (R03026, EC 4.2.1.17). Catalysed by 3-hydroxyacyl-CoA dehydrogenase / enoyl-CoA hydratase / 3-hydroxybutyryl-CoA epimerase: fadJ.
- (S)-3-Hydroxybutanoyl-CoA <=> Acetoacetyl-CoA. (S)-3-Hydroxybutanoyl-CoA + NAD+ <=> Acetoacetyl-CoA + NADH + H+ (R01975, EC 1.1.1.35). Catalysed by 3-hydroxyacyl-CoA dehydrogenase / enoyl-CoA hydratase / 3-hydroxybutyryl-CoA epimerase: fadJ.
- Acetoacetyl-CoA <=> Acetyl-CoA. 2 Acetyl-CoA <=> CoA + Acetoacetyl-CoA (R00238, EC 2.3.1.9). Catalysed by acetyl-CoA C-acetyltransferase: phbA (NCHU2750_01410), phbA (NCHU2750_35370).
- Acetoacetyl-CoA <=> (R)-3-Hydroxybutanoyl-CoA. (R)-3-Hydroxybutanoyl-CoA + NADP+ <=> Acetoacetyl-CoA + NADPH + H+ (R01977, EC 1.1.1.36). Catalysed by acetoacetyl-CoA reductase: phbB (NCHU2750_35360).
- (2S)-Ethylmalonyl-CoA <=> (2R)-Ethylmalonyl-CoA (R09979, EC 5.1.99.1). Catalysed by methylmalonyl-CoA/ethylmalonyl-CoA epimerase: NCHU2750_12890.
- Pyruvate => Oxaloacetate. ATP + Pyruvate + HCO3- <=> ADP + Orthophosphate + Oxaloacetate (R00344, EC 6.4.1.1). Catalysed by pyruvate carboxylase: pycA (NCHU2750_35500).
- alpha-D-Glucose => alpha-D-Glucose 6-phosphate. ATP + alpha-D-Glucose <=> ADP + alpha-D-Glucose 6-phosphate (R01786, EC 2.7.1.2). Catalysed by glucokinase: glk (NCHU2750_39340).
- Hydrogen peroxide => Oxygen. 2 Hydrogen peroxide <=> Oxygen + 2 H2O (R00009, EC 1.11.1.6). Catalysed by catalase: katE (NCHU2750_52440), katE (NCHU2750_58480).
- Acetyl phosphate <=> Acetyl-CoA. Acetyl-CoA + Orthophosphate <=> CoA + Acetyl phosphate (R00230, EC 2.3.1.8). Catalysed by phosphate acetyltransferase: pta (NCHU2750_31770).
- Acetate => Acetyl-CoA. ATP + Acetate + CoA <=> AMP + Diphosphate + Acetyl-CoA (R00235, EC 6.2.1.1). Catalysed by acetyl-CoA synthetase: acs (NCHU2750_37080).
- Formate + Tetrahydrofolate => 10-Formyltetrahydrofolate. Tetrahydrofolate + Formate + ATP <=> ADP + Orthophosphate + 10-Formyltetrahydrofolate (R00943, EC 6.3.4.3). Catalysed by formate--tetrahydrofolate ligase: fhs (NCHU2750_23870).
- 10-Formyltetrahydrofolate => 5,10-Methenyltetrahydrofolate. 5,10-Methenyltetrahydrofolate + H2O <=> 10-Formyltetrahydrofolate + H+ (R01655, EC 3.5.4.9). Catalysed by methylenetetrahydrofolate dehydrogenase (NADP+) / methenyltetrahydrofolate cyclohydrolase: folD (NCHU2750_02970), folD (NCHU2750_42390).
- 5,10-Methenyltetrahydrofolate => 5,10-Methylenetetrahydrofolate. 5,10-Methylenetetrahydrofolate + NADP+ <=> 5,10-Methenyltetrahydrofolate + NADPH (R01220, EC 1.5.1.5). Catalysed by methylenetetrahydrofolate dehydrogenase (NADP+) / methenyltetrahydrofolate cyclohydrolase: folD.
- 5,10-Methylenetetrahydrofolate => 5-Methyltetrahydrofolate. 5-Methyltetrahydrofolate + NAD+ <=> 5,10-Methylenetetrahydrofolate + NADH + H+ (R07168, EC 1.5.1.54). Catalysed by methylenetetrahydrofolate reductase (NADH): metF (NCHU2750_21580), metF (NCHU2750_35680).
- 3-Oxopropanoate => Acetyl-CoA. 3-Oxopropanoate + CoA + NAD+ <=> Acetyl-CoA + CO2 + NADH + H+ (R00705, EC 1.2.1.18, 1.2.1.27). Catalysed by malonate-semialdehyde dehydrogenase (acetylating) / methylmalonate-semialdehyde dehydrogenase: mmsA (NCHU2750_03320).
- 3-Oxopropanoate => Acetyl-CoA. 3-Oxopropanoate + CoA + NADP+ <=> Acetyl-CoA + CO2 + NADPH + H+ (R00706, EC 1.2.1.18). Catalysed by malonate-semialdehyde dehydrogenase (acetylating) / methylmalonate-semialdehyde dehydrogenase: mmsA.
- Trimethylamine => 2-(Methylthio)ethanesulfonate. Trimethylamine + Coenzyme M <=> 2-(Methylthio)ethanesulfonate + Dimethylamine (R09124, EC 2.1.1.250). Catalysed by trimethylamine---corrinoid protein Co-methyltransferase: mttB (NCHU2750_15830), mttB (NCHU2750_25080).
- 2-Dehydro-3-deoxy-D-gluconate => 2-Dehydro-3-deoxy-6-phospho-D-gluconate. ATP + 2-Dehydro-3-deoxy-D-gluconate <=> ADP + 2-Dehydro-3-deoxy-6-phospho-D-gluconate (R01541, EC 2.7.1.45). Catalysed by 2-dehydro-3-deoxygluconokinase: kdgK (NCHU2750_24290), kdgK (NCHU2750_31730), kdgK (NCHU2750_43070).
- Oxaloacetate => Phosphoenolpyruvate. ATP + Oxaloacetate <=> ADP + Phosphoenolpyruvate + CO2 (R00341, EC 4.1.1.49). Catalysed by phosphoenolpyruvate carboxykinase (ATP): pckA (NCHU2750_37580).
- D-Ribose 5-phosphate <=> 5-Phospho-alpha-D-ribose 1-diphosphate. ATP + D-Ribose 5-phosphate <=> AMP + 5-Phospho-alpha-D-ribose 1-diphosphate (R01049, EC 2.7.6.1). Catalysed by ribose-phosphate pyrophosphokinase: prsA (NCHU2750_22790).
- (Z)-But-2-ene-1,2,3-tricarboxylate <=> (2S,3R)-3-Hydroxybutane-1,2,3-tricarboxylate. (2S,3R)-3-Hydroxybutane-1,2,3-tricarboxylate <=> (Z)-But-2-ene-1,2,3-tricarboxylate + H2O (R04425, EC 4.2.1.99). Catalysed by aconitate hydratase 2 / 2-methylisocitrate dehydratase: acnB; aconitate hydratase A / 2-methylisocitrate dehydratase: acnA.
- Pyruvate => Acetyl-CoA. Pyruvate + CoA + NAD+ <=> Acetyl-CoA + CO2 + NADH + H+ (R00209, EC 1.2.1.104). Catalysed by pyruvate dehydrogenase E1 component subunit alpha: pdhA (NCHU2750_19970); pyruvate dehydrogenase E1 component subunit beta: pdhB (NCHU2750_19960); dihydrolipoyl dehydrogenase: lpdA; pyruvate dehydrogenase E2 component (dihydrolipoyllysine-residue acetyltransferase): pdhC (NCHU2750_19950).
- (S)-3-Hydroxybutanoyl-CoA <=> Acetoacetyl-CoA. (S)-3-Hydroxybutanoyl-CoA + NADP+ <=> Acetoacetyl-CoA + NADPH + H+ (R01976, EC 1.1.1.157). Catalysed by 3-hydroxybutyryl-CoA dehydrogenase: hbdA (NCHU2750_33340), hbdA (NCHU2750_43380).
- 2-Oxoglutarate => Succinyl-CoA. 2-Oxoglutarate + CoA + NAD+ <=> Succinyl-CoA + CO2 + NADH + H+ (R08549, EC 1.2.1.105). Catalysed by 2-oxoglutarate dehydrogenase E1 component: sucA; dihydrolipoyl dehydrogenase: lpdA; 2-oxoglutarate dehydrogenase E2 component (dihydrolipoamide succinyltransferase): sucB.
- alpha-D-Glucose 6-phosphate <=> beta-D-Fructose 6-phosphate (R02740, EC 5.3.1.9). Catalysed by glucose-6-phosphate isomerase: pgi.
- L-Serine => Ammonia + Pyruvate. L-Serine <=> Pyruvate + Ammonia (R00220, EC 4.3.1.17, 4.3.1.19). Catalysed by L-serine dehydratase: forM (NCHU2750_19350); threonine dehydratase: ilvA (NCHU2750_14340), ilvA (NCHU2750_35560).
- Formate => CO2. Formate + NAD+ <=> H+ + CO2 + NADH (R00519, EC 1.17.1.9). Catalysed by formate dehydrogenase major subunit: fdoG (NCHU2750_43600); formate dehydrogenase iron-sulfur subunit: fdoH (NCHU2750_43590); formate dehydrogenase subunit delta: fdsD (NCHU2750_43610); formate dehydrogenase subunit gamma: fdoI (NCHU2750_43580).
- D-Gluconic acid => 6-Phospho-D-gluconate. ATP + D-Gluconic acid <=> ADP + 6-Phospho-D-gluconate (R01737, EC 2.7.1.12). Catalysed by gluconokinase: gntK (NCHU2750_03350), gntK (NCHU2750_44330).
- Formaldehyde => Formate. S-Formylglutathione + H2O <=> Formate + Glutathione (R00527, EC 3.1.2.12). Catalysed by S-formylglutathione hydrolase: frmB (NCHU2750_19540).
- Formaldehyde => Formate. S-(Hydroxymethyl)glutathione + NAD+ <=> S-Formylglutathione + NADH + H+ (R06983, EC 1.1.1.284). Catalysed by S-(hydroxymethyl)glutathione dehydrogenase / alcohol dehydrogenase: frmA (NCHU2750_19480).
- D-Glucono-1,5-lactone => D-Gluconic acid. D-Glucono-1,5-lactone + H2O <=> D-Gluconic acid (R01519, EC 3.1.1.17). Catalysed by gluconolactonase: NCHU2750_41810, NCHU2750_44420.

This pathway is Carbon metabolism - Neorhizobium sp. NCHU2750.
KEGG pathway nen01200
Class: Pathway map

[Modules complete in this genome]
- Serine biosynthesis, glycerate-3P => serine (M00020)
- Cysteine biosynthesis, serine => cysteine (M00021)
- Citrate cycle, first carbon oxidation, oxaloacetate => 2-oxoglutarate (M00010)
- Citrate cycle, second carbon oxidation, 2-oxoglutarate => oxaloacetate (M00011)
- Glyoxylate cycle (M00012)
- Glycolysis, core module involving three-carbon compounds (M00002)
- Pentose phosphate pathway (Pentose phosphate cycle) (M00004)
- PRPP biosynthesis, ribose-5P => PRPP (M00005)
- Pentose phosphate pathway, oxidative phase, glucose-6P => ribulose-5P (M00006)
- Pentose phosphate pathway, non-oxidative phase, fructose-6P => ribose-5P (M00007)
- Entner-Doudoroff pathway, glucose-6P => glyceraldehyde-3P + pyruvate (M00008)
- Citrate cycle (TCA cycle, Krebs cycle) (M00009)
- Propanoyl-CoA metabolism, propanoyl-CoA => succinyl-CoA (M00741)
- Glycine cleavage system (M00621)
- Pyruvate oxidation, pyruvate => acetyl-CoA (M00307)
- CAM (Crassulacean acid metabolism), light (M00169)
